iUMN146_1321 (pascalaldo/bigg_models_data): Glutamate metabolism
Organism: an organism or community that the file does not name
6 reactions and 9 genes.
The model file names no subsystems; reactions are grouped by the subsystem or pathway that their identifiers have in BiGG, VMH, KEGG or MetaCyc, so a group may be only a fragment of its pathway.

- L-Glutamine + H2O → L-Glutamate + Ammonium in the periplasm. glutaminase (EC 1.4.1.13, 1.4.7.1, 3.5.1.2), encoded by UM146_01730.
- ATP + L-Glutamate + Ammonium → ADP + L-Glutamine + H+ + Phosphate in the cytosol. glutamine synthetase (EC 6.3.1.2), encoded by UM146_19590.
- L-Glutamine + H2O → L-Glutamate + Ammonium in the cytosol. glutaminase (EC 1.4.1.13, 1.4.7.1, 3.5.1.2), encoded by UM146_08110 or UM146_14920 or UM146_09395.
- L-Glutamate + H+ → 4-Aminobutanoate + CO2 in the cytosol. Glutamate Decarboxylase (EC 4.1.1.15), encoded by UM146_09595.
- L-Glutamate + H2O + NADP+ ⇌ 2-Oxoglutarate + H+ + NADPH + Ammonium in the cytosol. glutamate dehydrogenase (NADP) (EC 1.4.1.13, 1.4.1.3, 1.4.1.4), encoded by UM146_08335.
- 2-Oxoglutarate + L-Glutamine + H+ + NADPH → 2 L-Glutamate + NADP+ in the cytosol. glutamate synthase (NADPH) (EC 1.4.1.13), encoded by UM146_00315 and UM146_00305.

Genes: UM146_19590, UM146_09595, UM146_08335, UM146_08110, UM146_14920, UM146_09395, UM146_01730, UM146_00315, UM146_00305